One subsystem of 1316411.3 (emmamglass/PATHGENN), a genome-scale metabolic model of Streptococcus sp. HSISS2: 4 reactions and 4 genes.
The model file names no subsystems; reactions are grouped by the subsystem or pathway that their identifiers have in BiGG, VMH, KEGG or MetaCyc, so a group may be only a fragment of its pathway.
Identifiers like abut:Ami103574_14870 are KEGG genes, often of other species, which seem to stand in for this genome's matching genes.

reaction | equation | compartment | EC | gene rule | PMID
ethylnitronate:oxygen 2-oxidoreductase (nitrite-forming) | Ethylnitronate + O2 + H+ + FMNH2 <=> Acetaldehyde + Nitrite + H2O + FMN | cytosol | 1.13.12.16 | abut:Ami103574_14870 | -
ammonium-hydroxide:NADP+ oxidoreductase | 3 NADH + 4 H+ + Nitrite => NH4OH + H2O + 3 NAD | cytosol | 1.7.1.4 | cck:Ccar_17920 | -
ATP:carbamate phosphotransferase | Carbamate + ATP <=> ADP + Carbamoylphosphate | cytosol | 2.7.2.2 | stj:SALIVA_0508 or haxi:HAALTHF_04080n | -
Nitrite Reductase (Nad(P)H) | 2 H2O + 3 NADP + NH3 => 3 NADPH + 4 H+ + Nitrite | cytosol | 1.7.1.4 | - | -

Genes: abut:Ami103574_14870, stj:SALIVA_0508, haxi:HAALTHF_04080n, cck:Ccar_17920

Subsystem: Nitrogen metabolism